One subsystem of Path2Models BMID000000141688, a genome-scale metabolic model of Mus musculus: 31 reactions and 49 genes.
The model assigns no subsystems; reactions are grouped by the KEGG pathway of their KEGG reaction, so a group may be only a fragment of its pathway. Arrows are two-way because the pipeline did not curate directions.

1. Palmitoyl-CoA hydrolase, EC 3.1.2.2, 3.1.2.22
   H2O + palmitoyl-CoA ⇌ H(+) + palmitate + CoA  (intracellular)
   Genes: Ppt1 or Ppt2 or Baat or Acot2 or Acot3 or Acot4 or Acot5 or Acot1 or Acot7 or Acsl1 or Acsl6 or Acsbg2 or Acsl5 or Acsl4 or Acsl3 or Acsbg1 or MetaCyc_MGI_1928939_MONOMER or MetaCyc_MGI_1928940_MONOMER or MetaCyc_MGI_1349396_MONOMER or MetaCyc_MGI_2159605_MONOMER or MetaCyc_MGI_2159619_MONOMER or MetaCyc_MGI_2159621_MONOMER or MetaCyc_MGI_2384969_MONOMER or MetaCyc_MGI_1917275_MONOMER or MetaCyc_MGI_106642_MONOMER or MetaCyc_MGI_2158201_MONOMER

2. R07953, EC 2.3.1.16
   CoA + (6Z,9Z,12Z,15Z,18Z)-3-Oxotetracosapenta-6,9,12,15,18-enoyl-CoA ⇌ acetyl-CoA(4-) + (4Z,7Z,10Z,13Z,16Z)-Docosapentaenoyl-CoA  (intracellular)
   Genes: Acaa1a or Acaa1b

3. R07937, EC 2.3.1.16, 2.8.3.8
   CoA + (6Z,9Z,12Z,15Z,18Z,21Z)-3-Oxotetracosahexa-6,9,12,15,18,21-enoyl-CoA ⇌ acetyl-CoA(4-) + (4Z,7Z,10Z,13Z,16Z,19Z)-Docosahexaenoyl-CoA  (intracellular)
   Genes: Acaa1a or Acaa1b

4. R08180, EC 3.1.2.1, 3.1.2.2
   H2O + (4Z,7Z,10Z,13Z,16Z,19Z)-Docosahexaenoyl-CoA ⇌ 2 H(+) + CoA + (4Z,7Z,10Z,13Z,16Z,19Z)-docosahexaenoate  (intracellular)
   Genes: Acot2 or Acot3 or Acot4 or Acot5 or Acot1 or Acot7

5. R07952, EC 1.1.1.211
   H(+) + NADH(2-) + (6Z,9Z,12Z,15Z,18Z)-3-Oxotetracosapenta-6,9,12,15,18-enoyl-CoA ⇌ NAD(+) + (6Z,9Z,12Z,15Z,18Z)-3-Hydroxytetracosapenta-6,9,12,15,18-enoyl-CoA  (intracellular)
   Genes: Hadha

6. R07951, EC 4.2.1.-
   H2O + (2E,6Z,9Z,12Z,15Z,18Z)-Tetracosahexa-2,6,9,12,15,18-enoyl-CoA ⇌ (6Z,9Z,12Z,15Z,18Z)-3-Hydroxytetracosapenta-6,9,12,15,18-enoyl-CoA  (intracellular)
   Genes: Hadha

7. R07765, EC 1.3.1.93
   H(+) + NADH(2-) + (2E)-Octadecenoyl-[acp] ⇌ Octadecanoyl-[acyl-carrier protein] + NAD(+)  (intracellular)
   Genes: Tecr or Pecr

8. Acyl-[acyl-carrier-protein],hydrogen-donor:oxygen oxidoreductase, EC 1.14.19.2
   Oleoyl-[acyl-carrier protein] + 2 H2O + an oxidized electron acceptor ⇌ Octadecanoyl-[acyl-carrier protein] + AH2 + dioxygen  (intracellular)
   Genes: Scd1 or Scd2 or Scd3 or Scd4

9. R07933, EC 1.14.19.3
   AH2 + dioxygen + α-linolenoyl-CoA ⇌ (6Z,9Z,12Z,15Z)-octadecatetraenoyl-CoA + 2 H2O + an oxidized electron acceptor  (intracellular)
   Genes: Fads2

10. Linoleoyl-CoA, hydrogen-donor:oxygen oxidoreductase, EC 1.14.19.3
   2 H2O + gamma-linolenoyl-CoA(4-) + an oxidized electron acceptor ⇌ AH2 + dioxygen + linoleoyl-CoA(4-)  (intracellular)
   Genes: Fads2 or MetaCyc_MGI_1923517_MONOMER

11. Linoleoyl-CoA hydrolase, EC 3.1.2.-, 3.1.2.2
   H2O + linoleoyl-CoA(4-) ⇌ H(+) + CoA + linoleate  (intracellular)
   Genes: Acot2 or Acot3 or Acot4 or Acot5 or Acot1 or Acot7

12. steroyl-CoA,hydrogen-donor:oxygen oxidoreductase, EC 1.14.19.1
   2 H(+) + 2 ferrocytochrome b5 + stearoyl-CoA(4-) + dioxygen ⇌ 2 ferricytochrome b5 + 2 H2O + oleoyl-CoA(4-)  (intracellular)
   Genes: Scd1 or Scd2 or Scd3 or Scd4 or MetaCyc_MGI_1923517_MONOMER or MetaCyc_MGI_1928740_MONOMER or MetaCyc_MGI_2670997_MONOMER or MetaCyc_MGI_1930079_MONOMER or MetaCyc_MGI_1926952_MONOMER or MetaCyc_MGI_98239_MONOMER or MetaCyc_MGI_98240_MONOMER

13. Oleoyl-CoA hydrolase, EC 3.1.2.-, 3.1.2.2, 3.1.2.20
   H2O + oleoyl-CoA(4-) ⇌ H(+) + CoA + oleate  (intracellular)
   Genes: Acot2 or Acot3 or Acot4 or Acot5 or Acot1 or Acot7

14. R07936, EC 1.1.1.211
   H(+) + NADH(2-) + (6Z,9Z,12Z,15Z,18Z,21Z)-3-Oxotetracosahexa-6,9,12,15,18,21-enoyl-CoA ⇌ NAD(+) + (6Z,9Z,12Z,15Z,18Z,21Z)-3-Hydroxytetracosahexa-6,9,12,15,18,21- enoyl-CoA  (intracellular)
   Genes: Hadha

15. R07935, EC 4.2.1.-, 4.2.1.74
   H2O + (2E,6Z,9Z,12Z,15Z,18Z,21Z)-Tetracosahepta-2,6,9,12,15,18,21-enoyl- CoA ⇌ (6Z,9Z,12Z,15Z,18Z,21Z)-3-Hydroxytetracosahexa-6,9,12,15,18,21- enoyl-CoA  (intracellular)
   Genes: Hadha

16. R07950, EC 1.3.3.6
   FAD + (6Z,9Z,12Z,15Z,18Z)-Tetracosapentaenoyl-CoA ⇌ FADH2 + (2E,6Z,9Z,12Z,15Z,18Z)-Tetracosahexa-2,6,9,12,15,18-enoyl-CoA  (intracellular)
   Genes: Acox1 or Acox3

17. Icosanoyl-CoA hydrolase, EC 3.1.2.2
   H(+) + CoA + arachidate ⇌ icosanoyl-CoA(4-) + H2O  (intracellular)
   Genes: Baat or Acot2 or Acot3 or Acot4 or Acot5 or Acot1 or Acot7

18. R08183, EC 3.1.2.2, 3.1.2.20
   H2O + arachidonoyl-CoA(4-) ⇌ H(+) + CoA + arachidonate  (intracellular)
   Genes: Acot2 or Acot3 or Acot4 or Acot5 or Acot1 or Acot7

19. R08182, EC 3.1.2.2
   H(+) + CoA + all-cis-icosa-8,11,14-trienoate ⇌ dihomo γ-linolenoyl-CoA + H2O  (intracellular)
   Genes: Acot2 or Acot3 or Acot4 or Acot5 or Acot1 or Acot7

20. R08181, EC 3.1.2.2
   H2O + gamma-linolenoyl-CoA(4-) ⇌ H(+) + CoA + gamma-linolenate  (intracellular)
   Genes: Acot2 or Acot3 or Acot4 or Acot5 or Acot1 or Acot7

21. R08179, EC 3.1.2.2
   H(+) + CoA + all-cis-5,8,11,14,17-icosapentaenoate ⇌ eicosapentaenoyl-CoA + H2O  (intracellular)
   Genes: Acot2 or Acot3 or Acot4 or Acot5 or Acot1 or Acot7

22. R08178, EC 3.1.2.2
   H2O + α-linolenoyl-CoA ⇌ H(+) + CoA + alpha-linolenate  (intracellular)
   Genes: Acot2 or Acot3 or Acot4 or Acot5 or Acot1 or Acot7

23. R07758, EC 2.3.1.199
   H(+) + malonyl-CoA(5-) + palmitoyl-CoA ⇌ CoA + CO(2) + 3-oxooctadecanoyl-CoA(4-)  (intracellular)
   Genes: Elovl6

24. R07759, EC 1.1.1.-, 1.1.1.211, 1.1.1.330
   H(+) + 3-oxooctadecanoyl-CoA(4-) + NADPH ⇌ 3-hydroxyoctadecanoyl-CoA(4-) + NADP(+)  (intracellular)
   Genes: Hsd17b12

25. R07760, EC 4.2.1.-, 4.2.1.134, 4.2.1.17, 4.2.1.74
   H2O + trans-2-octadecenoyl-CoA(4-) ⇌ 3-hydroxyoctadecanoyl-CoA(4-)  (intracellular)
   Genes: Hacd2

26. R07763, EC 1.1.1.100
   H(+) + 3-Oxostearoyl-[acp] + NADPH ⇌ 3-Hydroxyoctadecanoyl-[acp] + NADP(+)  (intracellular)
   Genes: Hsd17b12

27. R07764, EC 4.2.1.134
   H2O + (2E)-Octadecenoyl-[acp] ⇌ 3-Hydroxyoctadecanoyl-[acp]  (intracellular)
   Genes: Hacd2

28. R07761, EC 1.3.1.-, 1.3.1.38
   H(+) + NADPH + trans-2-octadecenoyl-CoA(4-) ⇌ stearoyl-CoA(4-) + NADP(+)  (intracellular)
   Genes: Tecr or Pecr

29. Stearoyl-CoA hydrolase, EC 3.1.2.2, 3.1.2.20
   H2O + stearoyl-CoA(4-) ⇌ H(+) + CoA + stearate  (intracellular)
   Genes: Baat or Acot2 or Acot3 or Acot4 or Acot5 or Acot1 or Acot7

30. R07762, EC 2.3.1.179, 2.3.1.199, 2.3.1.41
   CO(2) + 3-Oxostearoyl-[acp] + holo-[acyl-carrier protein] ⇌ carboxyacetyl-[acyl-carrier protein] + palmitoyl-[acyl-carrier protein]  (intracellular)
   Genes: Oxsm or Elovl6

31. R07934, EC 1.3.3.6
   FAD + (6Z,9Z,12Z,15Z,18Z,21Z)-Tetracosahexaenoyl-CoA ⇌ FADH2 + (2E,6Z,9Z,12Z,15Z,18Z,21Z)-Tetracosahepta-2,6,9,12,15,18,21-enoyl- CoA  (intracellular)
   Genes: Acox1 or Acox3

Subsystem: Biosynthesis of unsaturated fatty acids